One subsystem of HeriocheirGB1 (maureencarey/paradigm), a genome-scale metabolic model of an organism or community that the file does not name: 26 reactions and 5 genes.
The model file names no subsystems; reactions are grouped by the subsystem or pathway that their identifiers have in BiGG, VMH, KEGG or MetaCyc, so a group may be only a fragment of its pathway.

1. 3-oxoacyl-[acyl-carrier-protein] reductase (n-C12:0), EC 2.3.1.-, 2.3.1.86, 2.3.1.85, 1.1.1.100
   3-Oxododecanoyl-[acyl-carrier protein] + H+ + NADPH → (R)-3-Hydroxydodecanoyl-[acyl-carrier protein] + NADP+  (cytosol)
   Genes: HERIO_33-t39_1-p1

2. 3-oxoacyl-[acyl-carrier-protein] reductase (n-C14:1), EC 1.1.1.100
   3-oxo-cis-myristol-7-eoyl-[acyl-carrier protein] + H+ + NADPH → (R)-3-hydroxy-cis-myristol-7-eoyl-[acyl-carrier protein] + NADP+  (cytosol)
   Genes: HERIO_33-t39_1-p1

3. 3-oxoacyl-[acyl-carrier-protein] reductase (n-C16:1), EC 1.1.1.100
   3-oxo-cis-palm-9-eoyl-[acyl-carrier protein] + H+ + NADPH → (R)-3-hydroxy-cis-palm-9-eoyl-[acyl-carrier protein] + NADP+  (cytosol)
   Genes: HERIO_33-t39_1-p1

4. Acyl-[acyl-carrier-protein] synthetase  (n-C18:1)
   Acyl carrier protein + ATP + Octadecenoate (n-C18:1) → AMP + Cis-octadec-11-enoyl-[acyl-carrier protein] (n-C18:1) + Diphosphate  (cytosol)
   Genes: HERIO_1505-t39_1-p1

5. Acyl-[acyl-carrier-protein] synthetase  (n-C18:0), EC 6.2.1.20
   Acyl carrier protein + ATP + Octadecanoate (n-C18:0) → AMP + Octadecanoyl-ACP (n-C18:0ACP) + Diphosphate  (cytosol)
   Genes: HERIO_1505-t39_1-p1

6. Acyl-[acyl-carrier-protein] synthetase  (n-C8:0), EC 6.2.1.
   Acyl carrier protein + ATP + Octanoate (n-C8:0) → AMP + Octanoyl-ACP (n-C8:0ACP) + Diphosphate  (cytosol)
   Genes: HERIO_1505-t39_1-p1

7. Mannose-1-phosphate guanylyltransferase (GDP), EC 2.7.7.22
   GDP + H+ + D-Mannose 1-phosphate → GDP-D-mannose + Phosphate  (cytosol)
   Genes: HERIO_586-t39_1-p1

8. 3-oxoacyl-[acyl-carrier-protein] reductase (n-C14:0), EC 2.3.1.-, 2.3.1.86, 2.3.1.85, 1.1.1.100
   3-Oxotetradecanoyl-[acyl-carrier protein] + H+ + NADPH → (R)-3-Hydroxytetradecanoyl-[acyl-carrier protein] + NADP+  (cytosol)
   Genes: HERIO_33-t39_1-p1

9. 3-oxoacyl-[acyl-carrier-protein] reductase (n-C8:0), EC 2.3.1.-, 2.3.1.86, 2.3.1.85, 1.1.1.100
   3-Oxooctanoyl-[acyl-carrier protein] + H+ + NADPH → (R)-3-Hydroxyoctanoyl-[acyl-carrier protein] + NADP+  (cytosol)
   Genes: HERIO_33-t39_1-p1

10. Acyl-[acyl-carrier-protein] synthetase (n-C14:0), EC 6.2.1.20
   Acyl carrier protein + ATP + Tetradecanoate (n-C14:0) → AMP + Myristoyl-ACP (n-C14:0ACP) + Diphosphate  (cytosol)
   Genes: HERIO_1505-t39_1-p1

11. Acyl-[acyl-carrier-protein] synthetase  (n-C16:0), EC 6.2.1.20
   Acyl carrier protein + ATP + Hexadecanoate (n-C16:0) → AMP + Palmitoyl-ACP (n-C16:0ACP) + Diphosphate  (cytosol)
   Genes: HERIO_1505-t39_1-p1

12. Acyl-[acyl-carrier-protein] synthetase  (n-C16:1)
   Acyl carrier protein + ATP + Hexadecenoate (n-C16:1) → AMP + Cis-hexadec-9-enoyl-[acyl-carrier protein] (n-C16:1) + Diphosphate  (cytosol)
   Genes: HERIO_1505-t39_1-p1

13. Acyl-[acyl-carrier-protein] synthetase  (n-C12:0), EC 6.2.1.
   Acyl carrier protein + ATP + Dodecanoate (n-C12:0) → AMP + Dodecanoyl-ACP (n-C12:0ACP) + Diphosphate  (cytosol)
   Genes: HERIO_1505-t39_1-p1

14. UTP-glucose-1-phosphate uridylyltransferase (irreversible), EC 2.7.7.64, 2.7.7.9
   D-Glucose 1-phosphate + H+ + UTP → Diphosphate + UDPglucose  (cytosol)
   Genes: HERIO_586-t39_1-p1 or HERIO_960-t39_1-p1

15. Alpha-D-glucose cytidylyltransferase, EC 2.7.7.33
   CTP + D-Glucose 1-phosphate + H+ → CDP-glucose + Diphosphate  (cytosol)
   Genes: HERIO_586-t39_1-p1

16. 3-oxoacyl-[acyl-carrier-protein] reductase (n-C12:1), EC 1.1.1.100
   3-oxo-cis-dodec-5-enoyl-[acyl-carrier protein] + H+ + NADPH → (R)-3-hydroxy-cis-dodec-5-enoyl-[acyl-carrier protein] + NADP+  (cytosol)
   Genes: HERIO_33-t39_1-p1

17. 3-oxoacyl-[acyl-carrier-protein] reductase (n-C16:0), EC 2.3.1.-, 2.3.1.86, 2.3.1.85, 1.1.1.100
   3-Oxohexadecanoyl-[acyl-carrier protein] + H+ + NADPH → R-3-hydroxypalmitoyl-[acyl-carrier protein] + NADP+  (cytosol)
   Genes: HERIO_33-t39_1-p1

18. 3-oxoacyl-[acyl-carrier-protein] reductase (n-C18:0), EC 1.1.1.100
   3-Oxooctadecanoyl-[acyl-carrier protein] + H+ + NADPH → (R)-3-Hydroxyoctadecanoyl-[acyl-carrier protein] + NADP+  (cytosol)
   Genes: HERIO_33-t39_1-p1

19. Glucose-1-phosphate thymidylyltransferase, EC 2.7.7.24
   DTTP + D-Glucose 1-phosphate + H+ → DTDPglucose + Diphosphate  (cytosol)
   Genes: HERIO_586-t39_1-p1

20. UDP-N-acetylglucosamine diphosphorylase, EC 2.7.7.23
   N-Acetyl-D-glucosamine 1-phosphate + H+ + UTP → Diphosphate + UDP-N-acetyl-D-glucosamine  (cytosol)
   Genes: HERIO_927-t39_1-p1

21. 3-oxoacyl-[acyl-carrier-protein] reductase (n-C10:0), EC 2.3.1.-, 2.3.1.86, 2.3.1.85, 1.1.1.100
   3-Oxodecanoyl-[acyl-carrier protein] + H+ + NADPH → (R)-3-Hydroxydecanoyl-[acyl-carrier protein] + NADP+  (cytosol)
   Genes: HERIO_33-t39_1-p1

22. 3-oxoacyl-[acyl-carrier-protein] reductase (n-C18:1), EC 1.1.1.100
   3-oxo-cis-vacc-11-enoyl-[acyl-carrier protein] + H+ + NADPH → (R)-3-hydroxy-cis-vacc-11-enoyl-[acyl-carrier protein] + NADP+  (cytosol)
   Genes: HERIO_33-t39_1-p1

23. 3-oxoacyl-[acyl-carrier-protein] reductase (n-C4:0), EC 1.1.1.100
   Acetoacetyl-ACP + H+ + NADPH → (3R)-3-Hydroxyacyl-[acyl-carrier protein] + NADP+  (cytosol)
   Genes: HERIO_33-t39_1-p1

24. 3-oxoacyl-[acyl-carrier-protein] reductase (n-C6:0), EC 2.3.1.-, 2.3.1.86, 2.3.1.85, 1.1.1.100
   3-Oxohexanoyl-[acyl-carrier protein] + H+ + NADPH → (R)-3-Hydroxyhexanoyl-[acyl-carrier protein] + NADP+  (cytosol)
   Genes: HERIO_33-t39_1-p1

25. Acyl-[acyl-carrier-protein] synthetase  (n-C14:1), EC 6.2.1.20
   Acyl carrier protein + ATP + Tetradecenoate (n-C14:1) → AMP + Diphosphate + Cis-tetradec-7-enoyl-[acyl-carrier protein] (n-C14:1)  (cytosol)
   Genes: HERIO_1505-t39_1-p1

26. Acyl-[acyl-carrier-protein] synthetase  (n-C10:0), EC 6.2.1.20
   Acyl carrier protein + ATP + Decanoate (n-C10:0) → AMP + Decanoyl-ACP (n-C10:0ACP) + Diphosphate  (cytosol)
   Genes: HERIO_1505-t39_1-p1

Subsystem: Cell Envelope Biosynthesis